Aminobenzoate degradation in Colibacter massiliensis (metagenomic species pangenome msp_1040c)
Subsystem of Gut microbiome atlas model msp_1040c, a genome-scale metabolic model of Colibacter massiliensis (metagenomic species pangenome msp_1040c). It holds 4 reactions.
The model file names no subsystems; reactions are grouped by the subsystem or pathway that their identifiers have in BiGG, VMH, KEGG or MetaCyc, so a group may be only a fragment of its pathway.

- 2 NADH + O2 + 2 H+ + Anthranilyl-CoA → H2O + 2 NAD + 2-Amino-5-oxo-cyclohex-1-enecarboxy-CoA in the cytosol. anthranilyl-CoA,NADH:oxygen oxidoreductase (de-aromatizing) (EC 1.14.13.40), no gene assigned.
- 2 NADPH + O2 + 2 H+ + Anthranilyl-CoA → H2O + 2 NADP + 2-Amino-5-oxo-cyclohex-1-enecarboxy-CoA in the cytosol. anthranilyl-CoA,NADH:oxygen oxidoreductase (de-aromatizing) (EC 1.14.13.40), no gene assigned.
- NADPH + H+ + Chinone → NADP + Quinol in the cytosol. NADPH:p-benzoquinone oxidoreductase (EC 1.6.5.6, 1.6.5.2), no gene assigned.
- 2 H2O + Cyanobenzene ⇌ NH3 + Benzoate in the cytosol. Nitrile aminohydrolase (EC 3.5.5.1), no gene assigned.